Fatty acid oxidation in Pseudomonas putida B6 2
Subsystem of AGORA2 Pseudomonas putida B6 2, a genome-scale metabolic model of Pseudomonas putida B6 2, version 2.01. It holds 9 reactions and 12 genes.
Reactions are grouped by the subsystem they have in other AGORA2 strains.

1. acetyl-CoA C-acyltransferase (butanoyl-CoA) (r) (ACACT2r), EC 2.3.1.16
   Acetyl-CoA + Butanoyl-CoA <=> 3-Oxohexanoyl-CoA + Coenzyme A  (cytoplasm)
   Genes: KKK_RS09015 or KKK_RS17460 or KKK_RS16630 or KKK_RS06290 or KKK_RS17035 or KKK_RS03615 or KKK_RS22105 or KKK_RS16630 or KKK_RS03615 or KKK_RS17035 or KKK_RS06290 or KKK_RS17460

2. acetyl-CoA C-acyltransferase (hexanoyl-CoA) (r) (ACACT3r), EC 2.3.1.16
   Acetyl-CoA + Hexanoyl-CoA (n-C6:0CoA) <=> 3-Oxooctanoyl-CoA + Coenzyme A  (cytoplasm)
   Genes: KKK_RS16630 or KKK_RS06290 or KKK_RS17035 or KKK_RS03615 or KKK_RS17460 or KKK_RS09015

3. acetyl-CoA C-acyltransferase (octanoyl-CoA) (r) (ACACT4r), EC 2.3.1.16
   Acetyl-CoA + Octanoyl-CoA (n-C8:0CoA) <=> 3-Oxodecanoyl-CoA + Coenzyme A  (cytoplasm)
   Genes: KKK_RS06290 or KKK_RS17035 or KKK_RS03615 or KKK_RS16630 or KKK_RS09015 or KKK_RS17460

4. acetyl-CoA C-acyltransferase (decanoyl-CoA) (r) (ACACT5r), EC 2.3.1.16
   Acetyl-CoA + Decanoyl-CoA (n-C10:0CoA) <=> 3-Oxododecanoyl-CoA + Coenzyme A  (cytoplasm)
   Genes: KKK_RS09015 or KKK_RS17460 or KKK_RS17035 or KKK_RS06290 or KKK_RS03615 or KKK_RS16630

5. acetyl-CoA C-acyltransferase (dodecanoyl-CoA) (r) (ACACT6r), EC 2.3.1.16
   Acetyl-CoA + Dodecanoyl-CoA (n-C12:0CoA) <=> 3-Oxotetradecanoyl-CoA + Coenzyme A  (cytoplasm)
   Genes: KKK_RS17460 or KKK_RS09015 or KKK_RS17035 or KKK_RS03615 or KKK_RS06290 or KKK_RS16630

6. acetyl-CoA C-acyltransferase (tetradecanoyl-CoA) (r) (ACACT7r), EC 2.3.1.16
   Acetyl-CoA + Tetradecanoyl-CoA (n-C14:0CoA) <=> 3-oxopalmitoyl-CoA(4-) + Coenzyme A  (cytoplasm)
   Genes: KKK_RS09015 or KKK_RS17460 or KKK_RS03615 or KKK_RS17035 or KKK_RS06290 or KKK_RS16630

7. Acetyl Coenzyme A Carboxylase (ACCOAC), EC 6.4.1.2
   Acetyl-CoA + ATP + Bicarbonate => ADP + proton + Malonyl-CoA + hydrogenphosphate  (cytoplasm)
   Genes: KKK_RS16530

8. Malonyl Coenzyme A-Acp Transacylase (MCOATA), EC 2.3.1.85
   acyl carrier protein + Malonyl-CoA <=> Coenzyme A + Malonyl-[acyl-carrier protein]  (cytoplasm)
   Genes: KKK_RS18050

9. Acetyl Coenzyme A Acp Transacylase (ACOATA), EC 2.3.1.38
   acyl carrier protein + Acetyl-CoA <=> Acetyl-ACP + Coenzyme A  (cytoplasm)
   Genes: KKK_RS10000 and (KKK_RS18035 or KKK_RS09110)

Genes: KKK_RS09015, KKK_RS17460, KKK_RS16630, KKK_RS06290, KKK_RS17035, KKK_RS03615, KKK_RS22105, KKK_RS16530, KKK_RS10000, KKK_RS18035, KKK_RS09110, KKK_RS18050